Nostoc_sp__PCC_7107_net_KBase_model (jackmeersman/ComputationalBiologyResearch), a genome-scale metabolic model of Nostoc sp. PCC 7107: subsystems with one or two reactions
The model file names no subsystems; reactions are grouped by the subsystem or pathway that their identifiers have in BiGG, VMH, KEGG or MetaCyc, so a group may be only a fragment of its pathway.

Flavone and flavonol biosynthesis
1. UDP apiose apigenin 7 O beta D glucoside 2 O beta D apiofuranosyltransferase (rxn03120_c0), EC 2.4.2.25
   UDP-apiose + Cosmetin <=> UDP + Apiin  (cytosol_0)
   Genes: kb|g.26316.CDS.4734
2. UDPglucose:vitexin 2''-O-beta-D-glucosyltransferase (rxn02544_c0), EC 2.4.1.105
   UDP-glucose + Vitexin <=> UDP + Flavosativaside  (cytosol_0)
   Genes: kb|g.26316.CDS.2491

superpathway of chorismate metabolism
1. 1,4-dihydroxy-2-naphthoate octaprenyltransferase (rxn08333_c0), EC 2.5.1.74
   1-4-Dihydroxy-2-naphthoate + Farnesylfarnesylgeraniol => CO2 + PPi + 2-Demethylmenaquinol 8  (cytosol_0)
   Genes: kb|g.26316.CDS.665
2. GTP 7,8-8,9-dihydrolase (rxn00299_c0), EC 3.5.4.16
   H2O + GTP => Formate + H+ + 7,8-Dihydroneopterin 3'-triphosphate  (cytosol_0)
   Genes: kb|g.26316.CDS.1442

superpathway of purines degradation in plants
1. Guanosine aminohydrolase (rxn01547_c0), EC 3.5.4.15
   H2O + H+ + Guanosine <=> NH3 + Xanthosine  (cytosol_0)
   Genes: kb|g.26316.CDS.5401

(aminomethyl)phosphonate degradation
1. diphosphate phosphohydrolase (rxn00001_c0), EC 3.6.1.1
   H2O + PPi => 2 Phosphate + H+  (cytosol_0)
   Genes: kb|g.26316.CDS.1520

Chlorocyclohexane and chlorobenzene degradation
1. 3-oxoadipate:NAD(P)+ oxidoreductase (rxn04663_c0), EC 1.3.1.32
   2 NADH + H+ + 2,5-Dichloro-4-oxohex-2-enedioate <=> 2 NAD + Cl- + 2-Chloro-3-oxoadipate  (cytosol_0)
   Genes: kb|g.26316.CDS.417
2. rxn06904 (rxn06904_c0), EC 1.3.1.32
   NADH + 2-Chloromaleylacetate <=> NAD + Cl- + Maleylacetate  (cytosol_0)
   Genes: kb|g.26316.CDS.417

Phosphonate and phosphinate metabolism
1. CTP:ethanolamine-phosphate cytidylyltransferase (rxn02961_c0), EC 2.7.7.14
   CTP + Ciliatine <=> PPi + H+ + CMPciliatine  (cytosol_0)
   Genes: kb|g.26316.CDS.2339 or kb|g.26316.CDS.1689

anaerobic aromatic compound degradation (Thauera aromatica)
1. rxn03872 (rxn03872_c0), EC 3.1.2.-, 3.7.1.21
   H2O + 6-Oxo-2-hydroxycyclohexane-1-carboxyl-CoA <=> H+ + 3-Hydroxypimelyl-CoA  (cytosol_0)
   Genes: kb|g.26316.CDS.530

iron reduction and absorption
1. Fe2 NAD oxidoreductase (rxn00068_c0), EC 1.16.1.7
   NAD + H+ + 2 Fe2+ <=> NADH + 2 fe3  (cytosol_0)
   Genes: kb|g.26316.CDS.2467 or kb|g.26316.CDS.4873 or kb|g.26316.CDS.3083

Ascorbate and aldarate metabolism
1. galactarate hydro lyase 5 dehydro 4 deoxy D glucarate forming (rxn03887_c0), EC 4.2.1.42
   D-Mucic acid => H2O + 5-Dehydro-4-deoxy-D-glucarate  (cytosol_0)
   Genes: kb|g.26316.CDS.5355 or kb|g.26316.CDS.2752
2. 2-Dehydro-3-deoxy-L-arabinonate hydro-lyase (rxn01633_c0), EC 4.2.1.141, 4.2.1.43
   2-Dehydro-3-deoxy-L-pentonate => H2O + 2,5-Dioxopentanoate  (cytosol_0)
   Genes: kb|g.26316.CDS.3585

pyruvate fermentation to opines
1. N D 1 carboxyethyl beta alanine NAD oxidoreductase beta alanine forming (rxn00655_c0), EC 1.5.1.26
   H2O + NAD + beta-Alanopine <=> NADH + Pyruvate + H+ + beta-Alanine  (cytosol_0)
   Genes: kb|g.26316.CDS.5875

Carbon fixation pathways in prokaryotes
1. 3S citryl CoA oxaloacetate lyase acetyl CoA forming (rxn00259_c0), EC 4.1.3.34
   (3S)-Citryl-CoA <=> Acetyl-CoA + Oxaloacetate + H+  (cytosol_0)
   Genes: kb|g.26316.CDS.4672
2. Succinate:(acceptor) oxidoreductase (rxn00288_c0), EC 1.3.99.1
   Fumarate + FADH2 => FAD + Succinate + H+  (cytosol_0)
   Genes: (kb|g.26316.CDS.1481) and (kb|g.26316.CDS.1811 or kb|g.26316.CDS.5716 or kb|g.26316.CDS.5828)

Cyanoamino acid metabolism
1. (5-Glutamyl)-peptide:amino-acid 5-glutamyltransferase (rxn02791_c0), EC 2.3.2.2
   L-Glutamate + L-3-Cyanoalanine <=> H2O + gamma-Glutamyl-beta-cyanoalanine  (cytosol_0)
   Genes: kb|g.26316.CDS.2975
2. (Z)-phenylacetaldehyde-oxime hydro-lyase (rxn07454_c0), EC 4.99.1.7
   (Z)-Phenylacetaldehyde oxime <=> H2O + Benzyl cyanide  (cytosol_0)
   Genes: kb|g.26316.CDS.4055

fructan biosynthesis
1. sucrose sucrose 1 beta D fructosyltransferase (rxn00012_c0), EC 2.4.1.99
   2 Sucrose <=> D-Glucose + 1F-beta-D-Fructosylsucrose  (cytosol_0)
   Genes: kb|g.26316.CDS.1655

citrate lyase activation
1. ATP 3 dephospho CoA 5 triphosphoribosyltransferase (rxn09320_c0), EC 2.4.2.52, 2.7.8.25
   ATP + Dephospho-CoA <=> Adenine + 2'-(5''-triphosphoribosyl)-3'-dephospho-CoA  (cytosol_0)
   Genes: kb|g.26316.CDS.921

Butirosin and neomycin biosynthesis
1. FMNH2:NAD+ oxidoreductase (rxn03974_c0), EC 1.5.1.-, 1.5.1.29, 1.5.1.39
   NADH + FMN + 2 H+ => NAD + FMNH2  (cytosol_0)
   Genes: kb|g.26316.CDS.1158

catechol degradation to beta-ketoadipate
1. 2,5-Dihydro-5-oxofuran-2-acetate lyase (decyclizing) (rxn02782_c0), EC 5.5.1.1
   Muconolactone <=> H+ + cis,cis-Muconate  (cytosol_0)
   Genes: kb|g.26316.CDS.2912

superpathway of phospholipid biosynthesis I (bacteria)
1. acyl CoA sn glycerol 3 phosphate 1 O acyltransferase (rxn10204_c0), EC 2.3.1.15
   Glycerol-3-phosphate + strcoa => CoA + 1-octadecanoyl-sn-glycerol 3-phosphate  (cytosol_0)
   Genes: (kb|g.26316.CDS.1238) and (kb|g.26316.CDS.3763)

Clavulanic acid biosynthesis
1. rxn03762 (rxn03762_c0), EC 2.5.1.66
   L-Arginine + Glyceraldehyde3-phosphate <=> Phosphate + H+ + L-N2-(2-Carboxyethyl)arginine  (cytosol_0)
   Genes: kb|g.26316.CDS.4900

Synthesis and degradation of ketone bodies
1. acetyl CoA acetoacetyl CoA C acetyltransferase thioester hydrolysing carboxymethyl forming (rxn01454_c0), EC 2.3.3.10, 4.1.3.5
   H2O + Acetyl-CoA + Acetoacetyl-CoA => CoA + H+ + HMG-CoA  (cytosol_0)
   Genes: kb|g.26316.CDS.558 or kb|g.26316.CDS.3504

Ether lipid metabolism
1. rxn07261 (rxn07261_c0), EC 2.7.8.1
   CMP + 2 H+ + Plasmenylethanolamine <=> CDPethanolamine + 1-Alkenyl-2-acylglycerol  (cytosol_0)
   Genes: kb|g.26316.CDS.153
2. CDPethanolamine 1 alkyl 2 acylglycerol ethanolaminephosphotransferase (rxn07100_c0), EC 2.7.8.1
   CDPethanolamine + 1-Alkyl-2-acylglycerol <=> CMP + 2 H+ + 1-Alkyl-2-acylglycerophosphoethanolamine  (cytosol_0)
   Genes: kb|g.26316.CDS.153

Lipoic acid metabolism
1. ATP:lipoate adenylyltransferase (rxn07584_c0), EC 2.7.7.63
   ATP + Lipoate <=> PPi + Lipoyl-AMP  (cytosol_0)
   Genes: kb|g.26316.CDS.2203

Isoquinoline alkaloid biosynthesis
1. reticuline NADP oxidoreductase (rxn03211_c0), EC 1.5.1.27
   NADPH + 1,2-Dehydroreticuline <=> NADP + (R)-Reticuline  (cytosol_0)
   Genes: kb|g.26316.CDS.5587

succinoglycan biosynthesis
1. UDP galactose:undecaprenyl-phosphate galactose phosphotransferase (rxn01119_c0), EC 2.7.8.6
   UDP-galactose + Undecaprenylphosphate <=> UMP + alpha-D-Galactosyl-diphosphoundecaprenol  (cytosol_0)
   Genes: kb|g.26316.CDS.5547 or kb|g.26316.CDS.272 or kb|g.26316.CDS.5185

Indole alkaloid biosynthesis
1. S Adenosyl L methionine 16 methoxy 2 3 dihydro 3 hydroxytabersonine N methyltransferase (rxn02819_c0), EC 2.1.1.99
   S-Adenosyl-L-methionine + 16-Methoxy-2,3-dihydro-3-hydroxytabersonine <=> S-Adenosyl-homocysteine + H+ + Deacetoxyvindoline  (cytosol_0)
   Genes: kb|g.26316.CDS.1675

2-deoxy-D-glucose 6-phosphate degradation
1. 2-Deoxy-D-glucose 6-phosphate phosphohydrolase (rxn01883_c0), EC 3.1.3.68
   H2O + 2-Deoxy-D-glucose 6-phosphate <=> Phosphate + H+ + 2-Deoxy-D-glucose  (cytosol_0)
   Genes: kb|g.26316.CDS.3464

superoxide radicals degradation
1. Superoxide:superoxide oxidoreductase (rxn00206_c0), EC 1.15.1.1
   2 H+ + 2 O2- => O2 + H2O2  (cytosol_0)
   Genes: ((kb|g.26316.CDS.2126)) or ((kb|g.26316.CDS.1445)) or ((kb|g.26316.CDS.4044))

Polycyclic aromatic hydrocarbon degradation
1. rxn03921 (rxn03921_c0), EC 1.2.1.-
   H2O + NAD + 1-Hydroxy-2-naphthaldehyde <=> NADH + 2 H+ + 1-Hydroxy-2-naphthoate  (cytosol_0)
   Genes: kb|g.26316.CDS.7
2. 2 formylbenzoate NAD oxidoreductase (rxn03915_c0), EC 1.2.1.78
   H2O + NAD + o-Formylbenzoic acid <=> NADH + 2 H+ + Phthalate  (cytosol_0)
   Genes: kb|g.26316.CDS.7

Butanoate metabolism
1. Acetoin racemase (rxn02115_c0), EC 5.1.2.4
   ACTN <=> (S)-Acetoin  (cytosol_0)
   Genes: kb|g.26316.CDS.4137
2. Acetoacetate:CoA ligase (AMP-forming) (rxn00988_c0), EC 6.2.1.16
   ATP + CoA + Acetoacetate => PPi + AMP + H+ + Acetoacetyl-CoA  (cytosol_0)
   Genes: kb|g.26316.CDS.3142 or kb|g.26316.CDS.4661 or kb|g.26316.CDS.1488 or kb|g.26316.CDS.3641 or kb|g.26316.CDS.2202 or kb|g.26316.CDS.3654 or kb|g.26316.CDS.1453 or kb|g.26316.CDS.3455 or kb|g.26316.CDS.3762

rubber biosynthesis
1. Farnesyl diphosphate Isopentenyl diphosphate farnesyl cistransferase (rxn03843_c0), EC 2.5.1.-
   Isopentenyldiphosphate + Farnesyldiphosphate => PPi + H+ + trans,trans,cis-Geranylgeranyl diphosphate  (cytosol_0)
   Genes: kb|g.26316.CDS.443 or kb|g.26316.CDS.3114

Lipid A-core biosynthesis (E. coli K-12)
1. heptosyltransferase I (LPS core synthesis) (rxn08710_c0), EC 2.4.-.-
   3 H+ + ADP-L-glycero-D-manno-heptose + kdo2-lipid a => heptosyl-kdo2-lipidA + ADP  (cytosol_0)
   Genes: unknown gene
2. heptosyltransferase II (LPS core synthesis) (rxn08711_c0), EC 2.-.-.-
   ADP-L-glycero-D-manno-heptose + heptosyl-kdo2-lipidA <=> ADP + heptosyl-heptosyl-kdo2-lipidA  (cytosol_0)
   Genes: kb|g.26316.CDS.1203 or kb|g.26316.CDS.1705

sophoraflavanone G biosynthesis
1. dimethylallyl-diphosphate:leachianone-G 2''-dimethylallyltransferase (rxn14090_c0), EC 2.5.1.71
   DMAPP + Leachianone G <=> PPi + H+ + Sophoraflavanone G  (cytosol_0)
   Genes: kb|g.26316.CDS.626

glycerol degradation V
1. Phosphoenolpyruvate:glycerone phosphotransferase (rxn00745_c0), EC 2.7.1.121
   Phosphoenolpyruvate + Glycerone <=> Pyruvate + Glycerone-phosphate  (cytosol_0)
   Genes: ((kb|g.26316.CDS.810)) or ((kb|g.26316.CDS.810)) or ((kb|g.26316.CDS.810)) or ((kb|g.26316.CDS.2391 or kb|g.26316.CDS.2270)) or ((kb|g.26316.CDS.810)) or ((kb|g.26316.CDS.2874 or kb|g.26316.CDS.2518))

erythro-tetrahydrobiopterin biosynthesis I
1. rxn11742 (rxn11742_c0), EC 1.1.1.153
   2 NADP + Tetrahydrobiopterin <=> 2 NADPH + 2 H+ + 6-Pyruvoyltetrahydropterin  (cytosol_0)
   Genes: kb|g.26316.CDS.1049

formaldehyde oxidation II (glutathione-dependent)
1. S-(hydroxymethyl)glutathione:NADP+ oxidoreductase (rxn04938_c0), EC 1.1.1.284
   NADP + S-(Hydroxymethyl)glutathione <=> NADPH + H+ + S-Formylglutathione  (cytosol_0)
   Genes: kb|g.26316.CDS.206

heterolactic fermentation
1. rxn11040 (rxn11040_c0), EC 1.1.1.343, 1.1.1.44
   NAD + 6-Phospho-D-gluconate <=> NADH + CO2 + D-Ribulose5-phosphate  (cytosol_0)
   Genes: kb|g.26316.CDS.2539

superpathway of phospholipid biosynthesis II (plants)
1. CTP:N-methylethanolamine-phosphate cytidylyltransferase (rxn02421_c0), EC 2.7.7.57
   CTP + N-Methylethanolamine phosphate <=> PPi + CDP-N-methylethanolamine  (cytosol_0)
   Genes: kb|g.26316.CDS.1256

ATP biosynthesis
1. F1 ATPase (rxn10042_c0), EC 3.6.3.14, 7.1.2.2
   ADP [cytosol_0] + Phosphate [cytosol_0] + 4 H+ [extracellular_0] <=> H2O [cytosol_0] + ATP [cytosol_0] + 3 H+ [cytosol_0]
   Genes: (kb|g.26316.CDS.4232) and (kb|g.26316.CDS.4828) and (kb|g.26316.CDS.2547) and (kb|g.26316.CDS.2351) and (kb|g.26316.CDS.2596)

adenosylcobalamin biosynthesis II (aerobic)
1. S-adenosyl-L-methionine:uroporphyrinogen-III C-methyltransferase (rxn05005_c0), EC 2.1.1.107
   S-Adenosyl-L-methionine + UroporphyrinogenIII <=> S-Adenosyl-homocysteine + H+ + Precorrin 1  (cytosol_0)
   Genes: kb|g.26316.CDS.4849 or kb|g.26316.CDS.3947
2. S-adenosyl-L-methionine:precorrin-1 C-methyltransferase (rxn05006_c0), EC 2.1.1.107
   S-Adenosyl-L-methionine + Precorrin 1 <=> S-Adenosyl-homocysteine + Precorrin 2  (cytosol_0)
   Genes: kb|g.26316.CDS.3947 or kb|g.26316.CDS.4849

D-Alanine metabolism
1. alanine racemase (rxn00283_c0), EC 5.1.1.1
   L-Alanine <=> D-Alanine  (cytosol_0)
   Genes: kb|g.26316.CDS.4055

Penicillin and cephalosporin biosynthesis
1. Penicillin hydrolase (rxn07099_c0), EC 3.5.2.6
   H2O + Penam <=> H+ + Penicilloic acid  (cytosol_0)
   Genes: kb|g.26316.CDS.5880 or kb|g.26316.CDS.3237

Caprolactam degradation
1. Cyclohexylamine:oxygen oxidoreductase (deaminating) (rxn01600_c0), EC 1.4.3.12
   H2O + O2 + Cyclohexanamine <=> NH3 + H2O2 + Cyclohexanone  (cytosol_0)
   Genes: kb|g.26316.CDS.782

aerobic respiration I (cytochrome c)
1. dihydronicotinamide adenine dinucleotide coenzyme Q reductase (rxn08975_c0), EC 1.6.5.2, 1.6.5.3, 1.6.5.9
   NADH + H+ + Ubiquinone-8 => NAD + Ubiquinol-8  (cytosol_0)
   Genes: kb|g.26316.CDS.1022 or kb|g.26316.CDS.4530 or kb|g.26316.CDS.5773 or kb|g.26316.CDS.4295 or kb|g.26316.CDS.4800
2. fumarate reductase complex ie FRD involved in anaerobic respiration repressed in aerobic respiration (rxn09272_c0), EC 1.3.5.1, 1.3.99.1
   Succinate + Ubiquinone-8 <=> Fumarate + Ubiquinol-8  (cytosol_0)
   Genes: ((kb|g.26316.CDS.1811 or kb|g.26316.CDS.5828 or kb|g.26316.CDS.5716)) or ((kb|g.26316.CDS.1811 or kb|g.26316.CDS.5716 or kb|g.26316.CDS.5828) and (kb|g.26316.CDS.1481))

4-hydroxyphenylacetate degradation
1. 5-Oxopent-3-ene-1,2,5-tricarboxylate carboxy-lyase (rxn02884_c0), EC 4.1.1.68
   H+ + 5-Carboxy-2-oxohept-3-enedioate <=> CO2 + 2-Oxohept-3-enedioate  (cytosol_0)
   Genes: kb|g.26316.CDS.2142

vancomycin resistance I
1. D-Ala-D-Ala dipeptidase (rxn07466_c0), EC 3.4.13.22, 3.4.17.14
   H2O + Ala-Ala <=> 2 D-Alanine  (cytosol_0)
   Genes: kb|g.26316.CDS.1292

Toluene degradation
1. (3S)-3-Hydroxyacyl-CoA:NAD+ oxidoreductase (rxn03860_c0), EC 1.1.1.35
   NAD + (Hydroxymethylphenyl)succinyl-CoA <=> NADH + H+ + Benzoylsuccinyl-CoA  (cytosol_0)
   Genes: kb|g.26316.CDS.5166
2. 4-Hydroxybenzaldehyde:NADP+ oxidoreductase (rxn00958_c0), EC 1.2.1.7
   p-Hydroxybenzaldehyde + H2O + NADP => NADPH + 2 H+ + 4-Hydroxybenzoate  (cytosol_0)
   Genes: unknown gene

ophiobolin F biosynthesis
1. geranylgeranyl diphosphate isopentenyl diphosphate transtransferase (rxn05287_c0), EC 2.5.1.81
   Isopentenyldiphosphate + Geranylgeranyl diphosphate => PPi + H+ + pendp  (cytosol_0)
   Genes: ((kb|g.26316.CDS.519)) or ((kb|g.26316.CDS.1446))

Sulfur metabolism
1. adenosine 3 5 bisphosphate sulfite oxidized thioredoxin oxidoreductase 3 phosphoadenosine 5 phosphosulfate forming (rxn05239_c0), EC 1.8.4.8
   3-phosphoadenylylsulfate + trdrd => Adenosine 3-5-bisphosphate + H+ + Sulfite + trdox  (cytosol_0)
   Genes: (kb|g.26316.CDS.1644) and (kb|g.26316.CDS.4967 or kb|g.26316.CDS.1644)

enterobacterial common antigen biosynthesis
1. UDP N acetyl D glucosamine undecaprenyl phosphate N acetyl D glucosamine phosphotransferase (rxn08040_c0), EC 2.7.8.33
   UDP-N-acetylglucosamine + Undecaprenylphosphate <=> UMP + Undecaprenyl diphospho N-acetyl-glucosamine  (cytosol_0)
   Genes: kb|g.26316.CDS.2722 or kb|g.26316.CDS.1987

Fluorobenzoate degradation
1. 2-maleylacetate:NAD+ oxidoreductase (rxn07595_c0), EC 1.3.1.32
   NADH + 2-Bromomaleylacetate <=> NAD + HBr + Maleylacetate  (cytosol_0)
   Genes: kb|g.26316.CDS.417

Selenocompound metabolism
1. ATP:selenide, water phosphotransferase (rxn02569_c0), EC 2.7.9.3
   H2O + ATP + Selenide <=> Phosphate + AMP + 2 H+ + Selenophosphate  (cytosol_0)
   Genes: kb|g.26316.CDS.775

Metabolism of xenobiotics by cytochrome P450
1. Trichloroethanol:NAD+ oxidoreductase (rxn04908_c0), EC 1.1.1.1
   NADH + H+ + Chloral hydrate <=> H2O + NAD + Trichloroethanol  (cytosol_0)
   Genes: kb|g.26316.CDS.5570

Glycosphingolipid biosynthesis - ganglio series
1. CMP N acetylneuraminate alpha N acetylneuraminyl 2 3 beta D galactoside alpha 2 8 N acetylneuraminyltransferase (rxn06735_c0), EC 2.4.99.8
   CMP-N-acetylneuraminate + GM3 <=> CMP + H+ + GD3  (cytosol_0)
   Genes: kb|g.26316.CDS.519

pyruvate fermentation to hexanol (engineered)
1. trans 2 hexenoyl CoA reductase NAD (rxn10010_c0), EC 1.3.1.44
   NADH + H+ + (2E)-Hexenoyl-CoA => NAD + Hexanoyl-CoA  (cytosol_0)
   Genes: kb|g.26316.CDS.1701

Retinol metabolism
1. Retinol:NAD+ oxidoreductase (rxn01530_c0), EC 1.1.1.1, 1.1.1.105
   NAD + Retinol <=> NADH + H+ + Retinal  (cytosol_0)
   Genes: kb|g.26316.CDS.5570

Zeatin biosynthesis
1. 2-Isopentenyl-diphosphate:ATP delta2-isopentenyltransferase (rxn07841_c0), EC 2.5.1.-, 2.5.1.112
   ATP + DMAPP <=> PPi + H+ + Isopentenyl-ATP  (cytosol_0)
   Genes: kb|g.26316.CDS.2742
2. 2-Isopentenyl-diphosphate:ADP delta2-isopentenyltransferase (rxn07842_c0), EC 2.5.1.-, 2.5.1.112
   ADP + DMAPP <=> PPi + H+ + Isopentenyl-ADP  (cytosol_0)
   Genes: kb|g.26316.CDS.2742

long-chain fatty acid activation
1. acyl coenzyme A ligase (rxn09449_c0), EC 6.2.1.3
   ATP + CoA + ocdca => PPi + AMP + H+ + strcoa  (cytosol_0)
   Genes: kb|g.26316.CDS.3654 or kb|g.26316.CDS.1453 or kb|g.26316.CDS.2202 or kb|g.26316.CDS.1488 or kb|g.26316.CDS.3641 or kb|g.26316.CDS.4661 or kb|g.26316.CDS.3142 or kb|g.26316.CDS.3762 or kb|g.26316.CDS.3455
2. acyl coenzyme A ligase (rxn05736_c0), EC 6.2.1.3
   ATP + CoA + Myristic acid => PPi + AMP + H+ + Myristoyl-CoA  (cytosol_0)
   Genes: kb|g.26316.CDS.3142 or kb|g.26316.CDS.4661 or kb|g.26316.CDS.3641 or kb|g.26316.CDS.1488 or kb|g.26316.CDS.2202 or kb|g.26316.CDS.3654 or kb|g.26316.CDS.1453 or kb|g.26316.CDS.3455 or kb|g.26316.CDS.3762

L-lysine biosynthesis V
1. rxn04658 (rxn04658_c0), EC 1.2.1.-
   NADPH + H+ + N2-Acetyl-L-aminoadipyl-delta-phosphate => NADP + Phosphate + N2-Acetyl-L-aminoadipate semialdehyde  (cytosol_0)
   Genes: kb|g.26316.CDS.7

Sesquiterpenoid and triterpenoid biosynthesis
1. 2E 6E farnesyl diphosphate lyase 3E 6E alpha farnesene forming (rxn14294_c0), EC 4.2.3.46
   Farnesyldiphosphate <=> PPi + H+ + alpha-Farnesene  (cytosol_0)
   Genes: kb|g.26316.CDS.2086

Atrazine degradation
1. biuret amidohydrolase (rxn03849_c0), EC 3.5.1.84
   H2O + Biuret <=> NH3 + Allophanate  (cytosol_0)
   Genes: kb|g.26316.CDS.475 or kb|g.26316.CDS.5537

arsenic detoxification (mammals)
1. arsenite transporter via uniport (rxn05507_c0)
   Arsenite [cytosol_0] <=> Arsenite [extracellular_0]
   Genes: kb|g.26316.CDS.5009 or kb|g.26316.CDS.3674

Aminobenzoate degradation
1. 4-Nitrophenyl phosphate phosphohydrolase (rxn02166_c0), EC 3.1.3.1, 3.1.3.2, 3.1.3.41
   H2O + 4-Nitrophenyl phosphate => Phosphate + PNP  (cytosol_0)
   Genes: kb|g.26316.CDS.2773 or kb|g.26316.CDS.2360 or kb|g.26316.CDS.5374 or kb|g.26316.CDS.5795 or kb|g.26316.CDS.4999 or kb|g.26316.CDS.2838

superpathway of histidine, purine, and pyrimidine biosynthesis
1. S dihydroorotate quinone oxidoreductase (rxn08335_c0), EC 1.3.3.1, 1.3.5.2
   S-Dihydroorotate + Ubiquinone-8 => Orotate + Ubiquinol-8  (cytosol_0)
   Genes: kb|g.26316.CDS.4497 or kb|g.26316.CDS.4365

L-cysteine degradation III
1. 3-mercaptopyruvate:cyanide sulfurtransferase (rxn02230_c0), EC 2.8.1.2
   HCN + Mercaptopyruvate <=> Pyruvate + H+ + Thiocyanate  (cytosol_0)
   Genes: kb|g.26316.CDS.115

superpathway of purine nucleotides de novo biosynthesis II
1. glycinamide ribonucleotide transformylase (rxn04783_c0), EC 2.1.2.-
   ATP + Formate + GAR => ADP + Phosphate + H+ + N-Formyl-GAR  (cytosol_0)
   Genes: kb|g.26316.CDS.695

pentose phosphate pathway (oxidative branch) I
1. D glucose 6 phosphate NADP 1 oxidoreductase (rxn00604_c0), EC 1.1.1.363, 1.1.1.49
   NADP + D-glucose-6-phosphate <=> NADPH + H+ + 6-phospho-D-glucono-1-5-lactone  (cytosol_0)
   Genes: kb|g.26316.CDS.2592

sorbitol biosynthesis II
1. D-Glucose:D-fructose oxidoreductase (rxn00633_c0), EC 1.1.99.28
   D-Glucose + D-Fructose <=> Gluconolactone + Sorbitol  (cytosol_0)
   Genes: kb|g.26316.CDS.2278

2'-deoxymugineic acid phytosiderophore biosynthesis
1. S adenosyl L methionine S adenosyl L methionine 3 amino 3 carboxypropyltransferase (rxn00055_c0), EC 2.5.1.43
   3 S-Adenosyl-L-methionine <=> 4 H+ + 3 5-Methylthioadenosine + Nicotianamine  (cytosol_0)
   Genes: kb|g.26316.CDS.161 or kb|g.26316.CDS.3334 or kb|g.26316.CDS.2958 or kb|g.26316.CDS.702

L-isoleucine degradation I
1. S 3 methyl 2 oxopentanoate NAD 2 oxidoreductase CoA methylbutanoylating (rxn02269_c0), EC 1.2.1.-, 1.2.1.25
   CoA + NAD + 3MOP => CO2 + NADH + 2-Methylbutyryl-CoA  (cytosol_0)
   Genes: unknown gene

D-arabinose degradation II
1. D arabinose aldose ketose isomerase (rxn01152_c0), EC 5.3.1.3
   D-Ribulose => D-Arabinose  (cytosol_0)
   Genes: unknown gene

L-leucine degradation I
1. 4 methyl 2 oxopentanoate NAD oxidoreductase CoA mehtylpropanoylating (rxn01207_c0), EC 1.2.1.25
   NAD + 4MOP + CoA => CO2 + NADH + Isovaleryl-CoA  (cytosol_0)
   Genes: unknown gene